One subsystem of Path2Models BMID000000141798, a genome-scale metabolic model of Colwellia psychrerythraea (strain 34H / ATCC BAA-681): 1 reaction and 1 gene.
The model assigns no subsystems; reactions are grouped by the KEGG pathway of their KEGG reaction, so a group may be only a fragment of its pathway. Arrows are two-way because the pipeline did not curate directions.

reaction | equation | compartment | EC | gene rule | PMID
Phosphatidylcholine 2-acylhydrolase | linoleate + 1-acylglycerophosphocholine ⇌ a 1,2-diacyl-sn-glycero-3-phosphocholine + H2O | intracellular | 3.1.1.4 | CPS_1960 | -

Subsystem: Linoleic acid metabolism